One subsystem of Generated by homology with MetaCyc database (JunGeng/Microbiota-D3), a genome-scale metabolic model of Ruminococcaceae bacterium D16: 3 reactions and 3 genes.

1. L-ornithine carbamoyltransferase;ornithine carbamoyltransferase, catabolic, EC 2.1.3.3
   carbamoyl phosphate + L-ornithine <-> L-citrulline + H+ + phosphate  (system)
   Genes: WP_008980301.1

2. arginosuccinate synthetase;argininosuccinate synthase, EC 6.3.4.5
   ATP + L-aspartate + L-citrulline -> AMP + L-arginino-succinate + diphosphate + H+  (system)
   Genes: WP_008980297.1

3. argininosuccinate lyase;argininosuccinase, EC 4.3.2.1
   L-arginino-succinate <-> L-arginine + fumarate  (system)
   Genes: WP_008980298.1

Genes: WP_008980297.1, WP_008980298.1, WP_008980301.1

Subsystem: urea cycle